Generated from BioCyc Pathway/Genome Database (djinnome/ypes214092cyc): L-rhamnose degradation I
Organism: an organism or community that the file does not name
5 reactions and 3 genes.

- alpha-L-rhamnopyranose => beta-L-rhamnopyranose in the CCO-CYTOSOL. RXN0-5306 (EC 5.1.3.-), no gene assigned.
- beta-L-rhamnopyranose => keto-L-rhamnulose in the CCO-CYTOSOL. L-Rhamnose ketol-isomerase (EC 5.3.1.14), encoded by YPO0329.
- keto-L-rhamnulose => L-rhamnulofuranose in the CCO-CYTOSOL. RXN-15356, no gene assigned.
- L-rhamnulofuranose + ATP => H+ + L-rhamnulose 1-phosphate + ADP in the CCO-CYTOSOL. ATP:L-rhamnulose 1-phosphotransferase (EC 2.7.1.5), encoded by YPO0330.
- L-rhamnulose 1-phosphate => L-lactaldehyde + dihydroxyacetone phosphate in the CCO-CYTOSOL. L-Rhamnulose-1-phosphate lactaldehyde-lyase (EC 4.1.2.19), encoded by YPO0328.

Genes: YPO0330, YPO0329, YPO0328